One subsystem of AGORA2 Enterococcus faecalis 19116, a genome-scale metabolic model of Enterococcus faecalis 19116, version 2.01: 7 reactions and 9 genes.

1. L-arabinitol:NADP oxidoreductase, EC 1.1.1.21
   L-arabinitol + Nicotinamide adenine dinucleotide phosphate <-> L-arabinose + proton + Nicotinamide adenine dinucleotide phosphate - reduced  (cytosol)
   Genes: Q9K_RS15650 or Q9K_RS09785
   MetaNetX MNXR757

2. D-mannonate hydrolyase, EC 4.2.1.8
   D-Mannonate -> 2-Dehydro-3-deoxy-D-gluconate + Water  (cytosol)
   Genes: Q9K_RS12555
   MetaNetX MNXR3617

3. 2-dehydro-3-deoxygluconokinase, EC 2.7.1.178, 2.7.1.45
   2-Dehydro-3-deoxy-D-gluconate + ATP -> 2-Dehydro-3-deoxy-D-gluconate 6-phosphate + ADP + proton  (cytosol)
   Genes: Q9K_RS08745

4. L-ribulose-5-phosphate 3-epimerase, EC 5.1.3.22, 5.-.-.-
   L-Ribulose 5-phosphate <-> L-Xylulose 5-phosphate  (cytosol)
   Genes: 1151195.3.2053_38.peg or 1151195.3.2334_38.peg
   MetaNetX MNXR5347

5. L-ribulose-phosphate 4-epimerase, EC 5.1.3.4
   L-Ribulose 5-phosphate <-> D-xylulose 5-phosphate(2-)  (cytosol)
   Genes: Q9K_RS15620
   MetaNetX MNXR4588

6. Rhamnulokinase, EC 2.7.1.5
   ATP + L-xylulose <-> ADP + proton + L-Xylulose 1-phosphate  (cytosol)
   Genes: Q9K_RS08785
   MetaNetX MNXR73818

7. xylose isomerase, EC 5.3.1.5
   aldehydo-D-xylose <-> D-xylulose  (cytosol)
   Genes: Q9K_RS09430
   MetaNetX MNXR93714

Genes: Q9K_RS15650, Q9K_RS09785, Q9K_RS08745, Q9K_RS12555, 1151195.3.2053_38.peg, 1151195.3.2334_38.peg, Q9K_RS15620, Q9K_RS08785, Q9K_RS09430

Subsystem: Pentose and glucuronate interconversions